Caprolactam degradation in Weeksella virosa (strain ATCC 43766 / DSM 16922 / JCM 21250 / NBRC 16016 / NCTC 11634 / CL345/78)
Subsystem of Path2Models BMID000000140439, a genome-scale metabolic model of Weeksella virosa (strain ATCC 43766 / DSM 16922 / JCM 21250 / NBRC 16016 / NCTC 11634 / CL345/78). It holds 1 reaction and 2 genes.
The model assigns no subsystems; reactions are grouped by the KEGG pathway of their KEGG reaction, so a group may be only a fragment of its pathway. Arrows are two-way because the pipeline did not curate directions.

1. (S)-3-hydroxyacyl-CoA:NAD+ oxidoreductase (MNXR60328_i), EC 1.1.1.157, 1.1.1.35
   H(+) + NADH(2-) + 3-oxoadipyl-CoA(5-) <-> 3-hydroxyadipyl-CoA + NAD(+)  (intracellular)
   Genes: Weevi_1183 or MetaCyc_GHXX_410_MONOMER
   KEGG R06941

Genes: Weevi_1183, MetaCyc_GHXX_410_MONOMER